Cardiolipin Biosynthesis CL(i-15:0/i-19:0/23:0/23:0) (PW613136)

Organism: Bos taurus
Category: Metabolic
Propagated by homology from PW496161

Description
Cardiolipin (CL) is an important component of the inner mitochondrial membrane where it constitutes about 20% of the total lipid composition. It is essential for the optimal function of numerous enzymes that are involved in mitochondrial energy metabolism (Wikipedia). Cardiolipin biosynthesis occurs mainly in the mitochondria, but there also exists an alternative synthesis route for CDP-diacylglycerol that takes place in the endoplasmic reticulum. This second route may supplement this pathway. All membrane-localized enzymes are coloured dark green in the image. First, dihydroxyacetone phosphate (or glycerone phosphate) from glycolysis is used by the cytosolic enzyme glycerol-3-phosphate dehydrogenase [NAD(+)] to synthesize sn-glycerol 3-phosphate. Second, the mitochondrial outer membrane enzyme glycerol-3-phosphate acyltransferase esterifies an acyl-group to the sn-1 position of sn-glycerol 3-phosphate to form 1-acyl-sn-glycerol 3-phosphate (lysophosphatidic acid or LPA). Third, the enzyme 1-acyl-sn-glycerol-3-phosphate acyltransferase converts LPA into phosphatidic acid (PA or 1,2-diacyl-sn-glycerol 3-phosphate) by esterifying an acyl-group to the sn-2 position of the glycerol backbone. PA is then transferred to the inner mitochondrial membrane to continue cardiolipin synthesis. Fourth, magnesium-dependent phosphatidate cytidylyltransferase catalyzes the conversion of PA into CDP-diacylglycerol. Fifth, CDP-diacylglycerol--glycerol-3-phosphate 3-phosphatidyltransferase synthesizes phosphatidylglycerophosphate (PGP). Sixth, phosphatidylglycerophosphatase and protein-tyrosine phosphatase dephosphorylates PGP to form phosphatidylglycerol (PG). Last, cardiolipin synthase catalyzes the synthesis of cardiolipin by transferring a phosphatidyl group from a second CDP-diacylglycerol to PG. It requires a divalent metal cation cofactor.

Reactions among these elements
1. Dihydroxyacetone phosphate + NADH => Glycerol 3-phosphate + NAD; enzyme: Glycerol-3-phosphate dehydrogenase [NAD(+)], cytoplasmic (GPD1)
2. Isopentadecanoyl-CoA + Glycerol 3-phosphate => Coenzyme A + LysoPA(i-15:0/0:0); enzyme: Glycerol-3-phosphate acyltransferase

Proteins
Glycerol-3-phosphate dehydrogenase [NAD(+)], cytoplasmic (GPD1, Q5EA88); Glycerol-3-phosphate dehydrogenase [NAD(+)], cytoplasmic (GPD1, Q2HJE6); Phosphatidate cytidylyltransferase 2 (CDS2, A0JNC1); CDP-diacylglycerol--glycerol-3-phosphate 3-phosphatidyltransferase, mitochondrial (PGS1, Q2KJ28); Glycerol-3-phosphate acyltransferase; 1-Acyl-sn-glycerol-3-phosphate acyltransferase epsilon; Phosphatidylglycerophosphatase and protein-tyrosine phosphatase 1; Cardiolipin synthase

Genes in the diagram
GPAM, AGPAT4, PTPMT1, CRLS1

Metabolites
CDP-DG(i-15:0/i-19:0); Coenzyme A; Cytidine monophosphate; Cytidine triphosphate; Dihydroxyacetone phosphate; Glycerol 3-phosphate; Hydrogen Ion; Isononadecanoyl-CoA; Isopentadecanoyl-CoA; LysoPA(i-15:0/0:0); NAD; NADH; PG(16:0/16:0); Phosphate; Pyrophosphate; Water